Tyrosine metabolism in Homo sapiens
Subsystem of NCI_H322M_Zielinski_2017_core (PhysiCelldFBA/dfba_sbml_models), a genome-scale metabolic model of Homo sapiens. It holds 4 reactions and 4 genes.
The model file names no subsystems; reactions are grouped by the subsystem or pathway that their identifiers have in BiGG, VMH, KEGG or MetaCyc, so a group may be only a fragment of its pathway.

reaction | equation | compartment | EC | gene rule | PMID
4-Hydroxyphenylpyruvate:oxygen oxidoreductase | 3-(4-Hydroxyphenyl)pyruvate + O2 → CO2 + Homogentisate | cytosol | 1.13.11.27 | HPD | -
Homogentisate:oxygen 1,2-oxidoreductase (decyclizing) | Homogentisate + O2 → 4-Maleylacetoacetate + H+ | cytosol | 1.13.11.5 | HGD | -
maleylacetoacetate isomerase | 4-Maleylacetoacetate → 4-Fumarylacetoacetate | cytosol | 5.2.1.2 | GSTZ1 or GSTZ1 or GSTZ1 | -
fumarylacetoacetase | 4-Fumarylacetoacetate + H2O → Acetoacetate + Fumarate + H+ | cytosol | 3.7.1.2 | FAH | -